A KEGG organism pathway
Organism: Malania oleifera (Eukaryotes > Plants > Eudicots > Ximeniaceae)
Derived from the reference map by orthology, which does not show that the pathway is active here.

Reaction sequence 1
Step 1: Nitrate => Nitrite. Nitrite + NAD+ + H2O <=> Nitrate + NADH + H+ (R00794, EC 1.7.1.1, 1.7.1.2). Catalysed by nitrate reductase (NAD(P)H): 131161797. Alternatively: Nitrite + NADP+ + H2O <=> Nitrate + NADPH + H+ (R00796, EC 1.7.1.2, 1.7.1.3). Catalysed by nitrate reductase (NAD(P)H): 131161797.
Step 2: Nitrite => Ammonia. Ammonia + 2 H2O + 6 Oxidized ferredoxin <=> Nitrite + 6 Reduced ferredoxin + 6 H+ (R00790, EC 1.7.7.1). Catalysed by ferredoxin-nitrite reductase: 131156531.

Name of this pathway: Nitrogen cycle - Malania oleifera
KEGG pathway mof01310
Class: Pathway map

This map is essentially the same as map00910 Nitrogen metabolism, but an emphasis here is how chemical compounds are transformed as a biogeochemical cycle and how different microorganisms are involved in specific transformation processes represented by KEGG module M numbers. They include: nitrogen fixation of converting atmospheric nitrogen to ammonia by diazotrophs, such as Rhizobium and Klebsiella, nitrification or oxidation of ammonia to nitrite and nitrate by denitrifying bacteria, such as Nitrosospira, denitrification or reduction of nitrate ultimately to molecular nitrogen by denitrifying bacteria, such as Pseudomonas, dissimilatory nitrate reduction from nitrate to ammonia by many bacteria including Enterobacteria, and annamox or anaerobic ammonium oxidation for conversion of nitrite and ammonium ion directly to molecular nitrogen by certain Planctomycetota. In the nitrogen cycle, eukaryotes are involved only in the energy-consuming assimilatory nitrate reduction. More details of organism groups responsible for each transformation step can be viewed from Taxonomy mapping.

Modules complete in this genome
- Assimilatory nitrate reduction, nitrate => ammonia (M00531)
